A KEGG organism pathway
Organism: Actinoplanes sp. NBRC 14428 (Prokaryotes > Bacteria > Actinomycetota > Actinoplanes)
Genes are placed on KEGG's reference pathway by orthology. The organism may not use every step.

[Reactions]
- 5-Fluoromuconolactone => 2-Maleylacetate. 5-Fluoromuconolactone + H2O <=> 2-Maleylacetate + Hydrofluoric acid (R08120, EC 3.1.1.45). Catalysed by carboxymethylenebutenolidase: Asp14428_49970.
- 4-Fluoromuconolactone => 2-Maleylacetate. 4-Fluoromuconolactone + H2O <=> 2-Maleylacetate + Hydrofluoric acid (R08121, EC 3.1.1.45). Catalysed by carboxymethylenebutenolidase: Asp14428_49970.

Name of this pathway: Fluorobenzoate degradation - Actinoplanes sp. NBRC 14428
KEGG pathway actr00364
Class: Metabolism > Xenobiotics biodegradation and metabolism
